Community_model_SEED_model (cshenry/fba_tools): Polycyclic aromatic hydrocarbon degradation
Organism: an organism or community that the file does not name
5 reactions and 3 genes.
The model file names no subsystems; reactions are grouped by the subsystem or pathway that their identifiers have in BiGG, VMH, KEGG or MetaCyc, so a group may be only a fragment of its pathway.

1. rxn03921, EC 1.2.1.-
   H2O + NAD + 1-Hydroxy-2-naphthaldehyde ⇌ NADH + 2 H+ + 1-Hydroxy-2-naphthoate  (cytosol_1)
   Genes: CCESR16_IDBA.bin.002.genome.CDS.1079

2. 2 formylbenzoate NAD plus oxidoreductase c1, EC 1.2.1.78
   H2O + NAD + o-Formylbenzoic acid ⇌ NADH + 2 H+ + Phthalate  (cytosol_1)
   Genes: CCESR16_IDBA.bin.002.genome.CDS.1079

3. rxn03921, EC 1.2.1.-
   H2O + NAD + 1-Hydroxy-2-naphthaldehyde ⇌ NADH + 2 H+ + 1-Hydroxy-2-naphthoate  (cytosol_2)
   Genes: CCESR16_IDBA.bin.001.genome.CDS.3624

4. 1 hydroxy 2 naphthoate NADH oxygen oxidoreductase 2 hydroxylating decarboxylating c2, EC 1.14.13.1, 1.14.13.135
   NADH + O2 + 2 H+ + 1-Hydroxy-2-naphthoate → H2O + NAD + CO2 + 1,2-Naphthalenediol  (cytosol_2)
   Genes: CCESR16_IDBA.bin.001.genome.CDS.1313

5. 2 formylbenzoate NAD plus oxidoreductase c2, EC 1.2.1.78
   H2O + NAD + o-Formylbenzoic acid ⇌ NADH + 2 H+ + Phthalate  (cytosol_2)
   Genes: CCESR16_IDBA.bin.001.genome.CDS.3624